I46 (AGStecher/OMM12-Resource): choline biosynthesis III
Organism: [Clostridium] innocuum
6 reactions and 1 gene.

reaction | equation | compartment | EC | gene rule | PMID
CTP:choline-phosphate cytidylyltransferase | CTP + Phosphocholine <=> PPi + CDPcholine | cytosol | 2.7.7.15 | - | -
CDP-choline:1,2-diacyl-sn-glycerol cholinephosphotransferase | CDPcholine + 1,2-Diacyl-sn-glycerol => H+ + CMP + Lecithin | cytosol | 2.7.8.2, 2.7.8.16 | QQR24701_1 | -
CDP-choline:1-alkyl-2-acetylglycerol cholinephosphotransferase | CDPcholine + 1-Alkyl-2-acetyl-sn-glycerol <=> H+ + CMP + 2-Acetyl-1-alkyl-sn-glycero-3-phosphocholine | cytosol | 2.7.8.2, 2.7.8.16 | QQR24701_1 | -
rxn07266 | CDPcholine + 1-Alkyl-2-acylglycerol <=> H+ + CMP + 1-Radyl-2-acyl-sn-glycero-3-phosphocholine | cytosol | 2.7.8.2, 2.7.8.16 | QQR24701_1 | -
CTP:choline-phosphate cytidylyltransferase | CTP + 2-Trimethylaminoethylphosphonate <=> PPi + CMP-2-trimethylaminoethylphosphonate | cytosol | 2.7.7.15 | - | -
CMP-N-trimethyl-2-aminoethylphosphonate:1,2-diacylglycerol cholinephosphotransferase | CMP-2-trimethylaminoethylphosphonate + 1,2-Diacyl-sn-glycerol <=> H+ + CMP + Diacylglyceryl-2-trimethylaminoethylphosphonate | cytosol | 2.7.8.2, 2.7.8.16 | QQR24701_1 | -